Transport in Sphingomonas paucimobilis NBRC 13935
Subsystem of EMBL GEMs Sphingomonas paucimobilis NBRC 13935, a genome-scale metabolic model of Sphingomonas paucimobilis NBRC 13935. It holds 65 reactions and 35 genes.
The model file names no subsystems; reactions are grouped by the subsystem or pathway that their identifiers have in BiGG, VMH, KEGG or MetaCyc, so a group may be only a fragment of its pathway.

1. 2 Phosphoglycolate transport inout via proton symport (2PGLYCt6)
   H+ [extracellular space] + 2-Phosphoglycolate [extracellular space] ⇌ 2-Phosphoglycolate [cytosol] + H+ [cytosol]

2. N-Acetyl-D-glucosamine transport via PEP:Pyr PTS (ACGApts)
   Phosphoenolpyruvate [cytosol] + N-Acetyl-D-glucosamine [extracellular space] → N-Acetyl-D-glucosamine 6-phosphate [cytosol] + Pyruvate [cytosol]
   Genes: I6G65_RS18650 [WP_007403440_1] and ptsP [WP_007405687_1] and WP_037568073.1

3. Adenosine transport in via proton symport (ADNt2)
   Adenosine [extracellular space] + H+ [extracellular space] → Adenosine [cytosol] + H+ [cytosol]
   Genes: I6G65_RS09870 [WP_007406695_1]

4. L aspartate reversible transport via proton symport (ASPt2r)
   L-Aspartate [extracellular space] + H+ [extracellular space] ⇌ L-Aspartate [cytosol] + H+ [cytosol]
   Genes: I6G65_RS18040 [WP_007403506_1]

5. Beta Alanine transport in via proton symport (BALAt2r)
   Beta-Alanine [extracellular space] + H+ [extracellular space] → Beta-Alanine [cytosol] + H+ [cytosol]

6. Butanesulfonate transport via ABC system (BUTSabc)
   ATP [cytosol] + H2O [cytosol] + Butanesulfonate [extracellular space] → ADP [cytosol] + H+ [cytosol] + Phosphate [cytosol] + Butanesulfonate [cytosol]

7. Calcium transport inout via proton antiporter (CAt4)
   Calcium [cytosol] + H+ [extracellular space] ⇌ H+ [cytosol] + Calcium [extracellular space]
   Genes: WP_007405122.1

8. Cadmium transport out via ABC system (CD2abc1), EC 3.6.3.46
   ATP [cytosol] + Cadmium [cytosol] + H2O [cytosol] → ADP [cytosol] + H+ [cytosol] + Phosphate [cytosol] + Cadmium [extracellular space]
   Genes: I6G65_RS01615 [WP_004212886_1]

9. Cadminum transport out via antiport (CD2t4)
   Cadmium [cytosol] + H+ [extracellular space] + Potassium [extracellular space] → H+ [cytosol] + Potassium [cytosol] + Cadmium [extracellular space]
   Genes: dmeF [WP_082052396_1]

10. Oligo-cellulose (6) transport via ABC system (CEL6abc)
   ATP [cytosol] + H2O [cytosol] + Cellulose (n=6 repeating units) [extracellular space] → ADP [cytosol] + H+ [cytosol] + Phosphate [cytosol] + Cellulose (n=6 repeating units) [cytosol]

11. COAt
   Coenzyme A [extracellular space] ⇌ Coenzyme A [cytosol]

12. Cobalt (Co+2) transport via diffusion (extracellular to cytoplasm) (COBALTt5)
   Co2+ [cytosol] ⇌ Co2+ [extracellular space]
   Genes: I6G65_RS08860 [WP_007406213_1]

13. Cytosine transport in via proton symport (CSNt2)
   Cytosine [extracellular space] + H+ [extracellular space] → Cytosine [cytosol] + H+ [cytosol]

14. Copper export via ATPase (Cut1), EC 3.6.3.4
   ATP [cytosol] + Cu2+ [cytosol] + H2O [cytosol] → ADP [cytosol] + H+ [cytosol] + Phosphate [cytosol] + Cu2+ [extracellular space]
   Genes: WP_081609173.1

15. L cystine transport via ABC system (CYSTabc)
   ATP [cytosol] + H2O [cytosol] + L-Cystathionine [extracellular space] → ADP [cytosol] + L-Cystathionine [cytosol] + H+ [cytosol] + Phosphate [cytosol]

16. Cytidine transport in via proton symport (CYTDt2)
   Cytidine [extracellular space] + H+ [extracellular space] → Cytidine [cytosol] + H+ [cytosol]
   Genes: I6G65_RS09870 [WP_007406695_1]

17. Dodecanoate transport via proton symport (DDCAt2pp)
   Dodecanoate (n-C12:0) [periplasm] + H+ [periplasm] → Dodecanoate (n-C12:0) [cytosol] + H+ [cytosol]
   Genes: I6G65_RS13180 [WP_007406978_1]

18. Dextrin transport in via proton symport (DEXTRINt2)
   H+ [extracellular space] + Dextrin [extracellular space] → H+ [cytosol] + Dextrin [cytosol]

19. 1-deoxy-d-xyluose transport (DXYLUDtex)
   1-deoxy-D-xylulose [extracellular space] ⇌ 1-deoxy-D-xylulose [periplasm]

20. Ethanesulfonate transport via ABC system (ETHSabc)
   ATP [cytosol] + H2O [cytosol] + Ethanesulfonate [extracellular space] → ADP [cytosol] + H+ [cytosol] + Phosphate [cytosol] + Ethanesulfonate [cytosol]

21. Iron  III  dicitrate transport via ABC system (FEDCabc)
   ATP [cytosol] + H2O [cytosol] + 2 Citrate [extracellular space] + Fe3+ [extracellular space] → ADP [cytosol] + 2 Citrate [cytosol] + Fe3+ [cytosol] + H+ [cytosol] + Phosphate [cytosol]
   Genes: I6G65_RS12390 [WP_042469094_1]

22. Folate transport via proton simport (FOLt)
   H+ [extracellular space] + Folate [extracellular space] ⇌ H+ [cytosol] + Folate [cytosol]

23. D-fructose transport via PEP:Pyr PTS (FRUpts)
   Phosphoenolpyruvate [cytosol] + D-Fructose [extracellular space] → D-Fructose 1-phosphate [cytosol] + Pyruvate [cytosol]
   Genes: ptsN [WP_007405236_1] or (ptsP [WP_007405055_1] and I6G65_RS13935 [WP_007405176_1])

24. D-fructose transport in via proton symport (periplasm) (FRUt3)
   D-Fructose [periplasm] + H+ [periplasm] → D-Fructose [cytosol] + H+ [cytosol]
   Genes: I6G65_RS09025 [WP_037569741_1]

25. Fumarate reversible transport via symport (FUMt2r)
   Fumarate [extracellular space] + H+ [extracellular space] ⇌ Fumarate [cytosol] + H+ [cytosol]
   Genes: I6G65_RS18040 [WP_007403506_1]

26. D-galactonate transport via proton symport, reversible (GALCTNt2r)
   D-Galactonate [extracellular space] + H+ [extracellular space] ⇌ D-Galactonate [cytosol] + H+ [cytosol]

27. D galactose transport in via proton symport (GALt2)
   D-Galactose [extracellular space] + H+ [extracellular space] → D-Galactose [cytosol] + H+ [cytosol]
   Genes: I6G65_RS10085 [WP_007405233_1] or I6G65_RS12545 [WP_037568393_1]

28. D-galacturonate transport via proton symport, reversible (GALURt2r)
   D-Galacturonate [extracellular space] + H+ [extracellular space] ⇌ D-Galacturonate [cytosol] + H+ [cytosol]
   Genes: WP_082052424.1

29. D-glucuronate transport via proton symport, reversible (GLCURt2r)
   D-Glucuronate [extracellular space] + H+ [extracellular space] ⇌ D-Glucuronate [cytosol] + H+ [cytosol]
   Genes: WP_082052424.1

30. L glutamate transport via proton symport  reversible (GLUt2r)
   L-Glutamate [extracellular space] + H+ [extracellular space] ⇌ L-Glutamate [cytosol] + H+ [cytosol]
   Genes: I6G65_RS18040 [WP_007403506_1] or I6G65_RS09290 [WP_007406443_1]

31. Na+/glutamate symport (GLUt4)
   L-Glutamate [extracellular space] + Sodium [extracellular space] → L-Glutamate [cytosol] + Sodium [cytosol]
   Genes: I6G65_RS18040 [WP_007403506_1]

32. Glycine betaine transport via proton symport, reversible (GLYBt2r)
   Glycine betaine [extracellular space] + H+ [extracellular space] ⇌ Glycine betaine [cytosol] + H+ [cytosol]
   Genes: I6G65_RS12195 [WP_042469101_1]

33. Hexanesulfonate transport via ABC system (HEXSabc)
   ATP [cytosol] + H2O [cytosol] + Hexanesulfonate [extracellular space] → ADP [cytosol] + H+ [cytosol] + Phosphate [cytosol] + Hexanesulfonate [cytosol]

34. Mercury transport (HGt)
   Hg2+ [extracellular space] ⇌ Hg2+ [cytosol]

35. Ydroxyphenylacetate transport in via proton symporter (HPACt2r)
   H+ [extracellular space] + 4-Hydroxyphenylacetate [extracellular space] ⇌ H+ [cytosol] + 4-Hydroxyphenylacetate [cytosol]
   Genes: I6G65_RS07645 [WP_007403825_1]

36. Isethionate transport via ABC system (ISTNTabc)
   ATP [cytosol] + H2O [cytosol] + Isethionate [extracellular space] → ADP [cytosol] + H+ [cytosol] + Phosphate [cytosol] + Isethionate [cytosol]

37. Potassium ABC transporter (Kabc), EC 3.6.3.12
   ATP [cytosol] + H2O [cytosol] + Potassium [extracellular space] → ADP [cytosol] + H+ [cytosol] + Potassium [cytosol] + Phosphate [cytosol]
   Genes: kdpA [WP_007406771_1] and kdpC [WP_037569910_1] and kdpB [WP_042469062_1]

38. Potassium transport via uniport (facilitated diffusion) (Kt1)
   Potassium [extracellular space] → Potassium [cytosol]
   Genes: I6G65_RS12055 [WP_007404820_1]

39. L malate reversible transport via proton symport (MALt2r)
   H+ [extracellular space] + L-Malate [extracellular space] ⇌ H+ [cytosol] + L-Malate [cytosol]
   Genes: I6G65_RS18040 [WP_007403506_1]

40. MALTHPabc
   ATP [cytosol] + H2O [cytosol] + Maltoheptaose [extracellular space] → ADP [cytosol] + H+ [cytosol] + Maltoheptaose [cytosol] + Phosphate [cytosol]

41. Mannotetraose transport via ABC transporter (MANTTRabc)
   ATP [cytosol] + H2O [cytosol] + Mannotetraose [extracellular space] → ADP [cytosol] + H+ [cytosol] + Phosphate [cytosol] + Mannotetraose [cytosol]

42. Magnesium transport in/out via permease (no H+) (MGt5)
   Magnesium [extracellular space] → Magnesium [cytosol]
   Genes: mgtE [WP_007403602_1] or I6G65_RS08860 [WP_007406213_1] or mgtE [WP_037569850_1]

43. Manganese transport in via proton symport (MNt2)
   H+ [extracellular space] + Mn2+ [extracellular space] → H+ [cytosol] + Mn2+ [cytosol]
   Genes: I6G65_RS06715 [WP_007405665_1]

44. Nickel transport via ABC system (NIabc), EC 3.6.3.24
   ATP [cytosol] + H2O [cytosol] + Nickel [extracellular space] → ADP [cytosol] + H+ [cytosol] + Nickel [cytosol] + Phosphate [cytosol]
   Genes: I6G65_RS13650 [WP_007406736_1]

45. Nitrate transport in via proton symport (NO3t2)
   H+ [extracellular space] + Nitrate [extracellular space] → H+ [cytosol] + Nitrate [cytosol]
   Genes: I6G65_RS15695 [WP_007404675_1]

46. Octadecanoate transport via proton symport (OCDCAt2pp)
   H+ [periplasm] + Octadecanoate (n-C18:0) [periplasm] → H+ [cytosol] + Octadecanoate (n-C18:0) [cytosol]
   Genes: WP_007404671.1

47. Octadecenoate transport via proton symport (OCDCEAt2pp)
   H+ [periplasm] + Octadecenoate (n-C18:1) [periplasm] → H+ [cytosol] + Octadecenoate (n-C18:1) [cytosol]
   Genes: WP_007404671.1

48. Pdima translocase (PDIMAT)
   Phthiocerol dimycocerosate A (Mtb) [cytosol] → Phthiocerol dimycocerosate A (Mtb) [extracellular space]

49. Phosphate transport via ABC system (PIabc), EC 3.6.3.27
   ATP [cytosol] + H2O [cytosol] + Phosphate [extracellular space] → ADP [cytosol] + H+ [cytosol] + 2 Phosphate [cytosol]
   Genes: WP_042468621.1

50. QUINtex
   Quinate [extracellular space] ⇌ Quinate [periplasm]
   Genes: WP_007405124.1

51. SKMt2
   H+ [extracellular space] + Shikimate [extracellular space] ⇌ H+ [cytosol] + Shikimate [cytosol]
   Genes: I6G65_RS19060 [WP_007403622_1]

52. Sulfate transport in via proton symport (SO4t2)
   H+ [extracellular space] + Sulfate [extracellular space] → H+ [cytosol] + Sulfate [cytosol]
   Genes: I6G65_RS11255 [WP_007405565_1]

53. Spermidine transport via ABC system (SPMDabc), EC 3.6.3.31
   ATP [cytosol] + H2O [cytosol] + Spermidine [extracellular space] → ADP [cytosol] + H+ [cytosol] + Phosphate [cytosol] + Spermidine [cytosol]

54. Sulfur diffusion (St)
   Sulfur [extracellular space] ⇌ Sulfur [cytosol]
   Genes: none (spontaneous)

55. Sulfoacetate transport via ABC system (SULAabc)
   ATP [cytosol] + H2O [cytosol] + Sulfoacetate [extracellular space] → ADP [cytosol] + H+ [cytosol] + Phosphate [cytosol] + Sulfoacetate [cytosol]

56. Tartrate/succinate antiporter (TARTRt7)
   Succinate [cytosol] + L-tartrate [extracellular space] ⇌ L-tartrate [cytosol] + Succinate [extracellular space]
   Genes: I6G65_RS07645 [WP_007403825_1]

57. Taurine transport via ABC system (TAURabc), EC 3.6.3.36
   ATP [cytosol] + H2O [cytosol] + Taurine [extracellular space] → ADP [cytosol] + H+ [cytosol] + Phosphate [cytosol] + Taurine [cytosol]

58. Thymidine transport in via proton symport (THMDt2)
   H+ [extracellular space] + Thymidine [extracellular space] → H+ [cytosol] + Thymidine [cytosol]
   Genes: I6G65_RS09870 [WP_007406695_1]

59. Tetradecanoate transport via proton symport (TTDCAt2pp)
   H+ [periplasm] + Tetradecanoate (n-C14:0) [periplasm] → H+ [cytosol] + Tetradecanoate (n-C14:0) [cytosol]
   Genes: I6G65_RS13180 [WP_007406978_1]

60. Urate permease (URATEt_1)
   H+ [extracellular space] + Urate [extracellular space] ⇌ H+ [cytosol] + Urate [cytosol]

61. Xylotriose ABC transport (XYL3abc)
   ATP [cytosol] + H2O [cytosol] + Xylotriose [extracellular space] → ADP [cytosol] + H+ [cytosol] + Phosphate [cytosol] + Xylotriose [cytosol]

62. Citrate transport in via Zn complex (CITt15)
   Citrate [extracellular space] + H+ [extracellular space] + Zinc [extracellular space] → Citrate [cytosol] + H+ [cytosol] + Zinc [cytosol]

63. Zinc transport out via antiport (ZN2t4)
   Zinc [cytosol] + H+ [extracellular space] + Potassium [extracellular space] → H+ [cytosol] + Potassium [cytosol] + Zinc [extracellular space]
   Genes: dmeF [WP_082052396_1]

64. Formate transport in via proton symport (FORt2)
   Formate [extracellular space] + H+ [extracellular space] → Formate [cytosol] + H+ [cytosol]
   Genes: I6G65_RS09380 [WP_007406454_1]

65. Formate transport via diffusion (FORti)
   Formate [cytosol] → Formate [extracellular space]
   Genes: I6G65_RS09380 [WP_007406454_1]